One subsystem of Lactobacillus rhamnosus strain Lrh4 (Tjmoutinho/Lactobacillus), a genome-scale metabolic model of Lacticaseibacillus rhamnosus: 8 reactions and 14 genes.
The model file names no subsystems; reactions are grouped by the subsystem or pathway that their identifiers have in BiGG, VMH, KEGG or MetaCyc, so a group may be only a fragment of its pathway.

- ATP + L-Fucose <-> ADP + H+ + L-Fucose 1-phosphate in the cytosol. ATP:6-deoxy-L-galactose 1-phosphotransferase (EC 2.7.1.52), encoded by 47715_._155_._peg_._1489.
- ATP + D-Fructose <-> ADP + H+ + D-fructose-1-phosphate in the cytosol. ATP:D-fructose 1-phosphotransferase (EC 2.7.1.3), encoded by 47715_._155_._peg_._2072.
- ATP + D-fructose-1-phosphate <-> ADP + H+ + D-fructose-1,6-bisphosphate in the cytosol. ATP:D-fructose-1-phosphate 6-phosphotransferase (EC 2.7.1.56), encoded by ((47715_._155_._peg_._1362 or 47715_._155_._peg_._2866) and 47715_._155_._peg_._1489) or 47715_._155_._peg_._2853.
- D-fructose-1-phosphate <-> Glycerone-phosphate + D-Glyceraldehyde in the cytosol. D-Fructose 1-phosphate D-glyceraldehyde-3-phosphate-lyase (EC 4.1.2.13), encoded by 47715_._155_._peg_._139 or 47715_._155_._peg_._2206.
- L-Rhamnulose 1-phosphate <-> Glycerone-phosphate + L-Lactaldehyde in the cytosol. L-Rhamnulose-1-phosphate lactaldehyde-lyase (EC 4.1.2.19), encoded by (47715_._155_._peg_._1382 or 47715_._155_._peg_._1556) or 47715_._155_._peg_._146.
- L-Rhamnose <-> L-Rhamnulose in the cytosol. L-Rhamnose ketol-isomerase (EC 5.3.1.14), encoded by 47715_._155_._peg_._1383 or 47715_._155_._peg_._1383.
- ATP + L-Rhamnulose <-> ADP + H+ + L-Rhamnulose 1-phosphate in the cytosol. ATP:L-rhamnulose 1-phosphotransferase (EC 2.7.1.5), encoded by 47715_._155_._peg_._1385 or 47715_._155_._peg_._26.
- D-mannose-6-phosphate <-> D-Mannose1-phosphate in the cytosol. D-Mannose 6-phosphate 1,6-phosphomutase (EC 5.4.2.8), encoded by 47715_._155_._peg_._1224.

Genes: 47715_._155_._peg_._1362, 47715_._155_._peg_._2866, 47715_._155_._peg_._1489, 47715_._155_._peg_._2853, 47715_._155_._peg_._1385, 47715_._155_._peg_._26, 47715_._155_._peg_._2072, 47715_._155_._peg_._139, 47715_._155_._peg_._2206, 47715_._155_._peg_._1383, 47715_._155_._peg_._1382, 47715_._155_._peg_._1556, 47715_._155_._peg_._146, 47715_._155_._peg_._1224

Subsystem: Fructose and mannose metabolism